One subsystem of P1_D11 (Mvgnu/glyclact), a genome-scale metabolic model of an organism or community that the file does not name: 12 reactions and 7 genes.
The model file names no subsystems; reactions are grouped by the subsystem or pathway that their identifiers have in BiGG, VMH, KEGG or MetaCyc, so a group may be only a fragment of its pathway.

1. L-arginine transport via ABC system, EC 3.6.3.21
   L-Arginine [extracellular space] + ATP [cytosol] + H2O [cytosol] -> ADP [cytosol] + L-Arginine [cytosol] + H+ [cytosol] + Phosphate [cytosol]
   Genes: IFHBDIEI_00972 or IFHBDIEI_04006 or (IFHBDIEI_00972 and IFHBDIEI_04006)

2. L-asparagine transport via ABC system
   L-Asparagine [extracellular space] + ATP [cytosol] + H2O [cytosol] -> ADP [cytosol] + L-Asparagine [cytosol] + H+ [cytosol] + Phosphate [cytosol]
   Genes: IFHBDIEI_00972 or IFHBDIEI_04006

3. Glycine transport via ABC system
   ATP [cytosol] + Glycine [extracellular space] + H2O [cytosol] -> ADP [cytosol] + Glycine [cytosol] + H+ [cytosol] + Phosphate [cytosol]
   Genes: IFHBDIEI_00972 or IFHBDIEI_04006

4. L-lysine transport via ABC system, EC 3.6.3.21
   ATP [cytosol] + H2O [cytosol] + L-Lysine [extracellular space] -> ADP [cytosol] + H+ [cytosol] + L-Lysine [cytosol] + Phosphate [cytosol]
   Genes: IFHBDIEI_00972 or IFHBDIEI_01230 or IFHBDIEI_04006

5. NAabc
   ATP [cytosol] + H2O [cytosol] + Sodium [extracellular space] -> ADP [cytosol] + H+ [cytosol] + Sodium [cytosol] + Phosphate [cytosol]
   Genes: IFHBDIEI_01177

6. NO3abc
   ATP [cytosol] + H2O [cytosol] + Nitrate [extracellular space] -> ADP [cytosol] + H+ [cytosol] + Nitrate [cytosol] + Phosphate [cytosol]
   Genes: IFHBDIEI_02039 and IFHBDIEI_02040

7. PHEabc
   ATP [cytosol] + H2O [cytosol] + L-Phenylalanine [extracellular space] -> ADP [cytosol] + H+ [cytosol] + L-Phenylalanine [cytosol] + Phosphate [cytosol]
   Genes: IFHBDIEI_00972 or IFHBDIEI_04006

8. PPATabc
   ATP [cytosol] + H2O [cytosol] + Phosphonate [extracellular space] -> ADP [cytosol] + H+ [cytosol] + Phosphate [cytosol] + Phosphonate [cytosol]
   Genes: IFHBDIEI_03179

9. L-serine transport via ABC system
   ATP [cytosol] + H2O [cytosol] + L-Serine [extracellular space] -> ADP [cytosol] + H+ [cytosol] + Phosphate [cytosol] + L-Serine [cytosol]
   Genes: IFHBDIEI_00972 or IFHBDIEI_04006

10. L-threonine transport via ABC system
   ATP [cytosol] + H2O [cytosol] + L-Threonine [extracellular space] -> ADP [cytosol] + H+ [cytosol] + Phosphate [cytosol] + L-Threonine [cytosol]
   Genes: IFHBDIEI_00972 or IFHBDIEI_04006

11. TRPabc
   ATP [cytosol] + H2O [cytosol] + L-Tryptophan [extracellular space] -> ADP [cytosol] + H+ [cytosol] + Phosphate [cytosol] + L-Tryptophan [cytosol]
   Genes: IFHBDIEI_00972 or IFHBDIEI_04006

12. TYRabc
   ATP [cytosol] + H2O [cytosol] + L-Tyrosine [extracellular space] -> ADP [cytosol] + H+ [cytosol] + Phosphate [cytosol] + L-Tyrosine [cytosol]
   Genes: IFHBDIEI_00972 or IFHBDIEI_04006

Subsystem: ATP-driven transport